Arginine biosynthesis - Staphylococcus haemolyticus Sh29/312/L2
KEGG pathway shh00220
Organism: Staphylococcus haemolyticus Sh29/312/L2 (Prokaryotes > Bacteria > Bacilli > Staphylococcus)
Projected from a reference pathway through KEGG orthologs, so not all of it need apply to this organism.
Class: Metabolism > Amino acid metabolism

Arginine biosynthesis, ornithine => arginine (module M00844, complete in this genome):
1. Carbamoyl phosphate + L-Ornithine => L-Citrulline. Carbamoyl phosphate + L-Ornithine <=> Orthophosphate + L-Citrulline (R01398, EC 2.1.3.3). Catalysed by ornithine carbamoyltransferase: argF (ShL2_00174).
2. L-Citrulline + L-Aspartate => N-(L-Arginino)succinate. ATP + L-Citrulline + L-Aspartate <=> AMP + Diphosphate + N-(L-Arginino)succinate (R01954, EC 6.3.4.5). Catalysed by argininosuccinate synthase: argG (ShL2_01851).
3. N-(L-Arginino)succinate => L-Arginine + Fumarate. N-(L-Arginino)succinate <=> Fumarate + L-Arginine (R01086, EC 4.3.2.1). Catalysed by argininosuccinate lyase: argH (ShL2_01852).

Further reactions:
* Ammonia => L-Glutamine. ATP + L-Glutamate + Ammonia <=> ADP + Orthophosphate + L-Glutamine (R00253, EC 6.3.1.2). Catalysed by glutamine synthetase: glnA (ShL2_01534).
* L-Glutamate <=> Ammonia. L-Glutamate + NAD+ + H2O <=> 2-Oxoglutarate + Ammonia + NADH + H+ (R00243, EC 1.4.1.2). Catalysed by glutamate dehydrogenase: gudB (ShL2_01854).
* Ammonia <=> Carbamoyl phosphate. ATP + Ammonia + HCO3- <=> ADP + Carbamoyl phosphate + H2O (R00150, EC 2.7.2.2). Catalysed by carbamate kinase: arcC1 (ShL2_00175).
* L-Arginine <=> L-Citrulline. L-Arginine + H2O <=> L-Citrulline + Ammonia (R00552, EC 3.5.3.6). Catalysed by arginine deiminase: arcA (ShL2_00280).
* L-Arginine <=> L-Citrulline. 2 L-Arginine + 3 Reduced flavodoxin + 4 Oxygen <=> 2 L-Citrulline + 2 Nitric oxide + 3 Oxidized flavodoxin + 4 H2O (R11711, EC 1.14.14.47). Catalysed by nitric-oxide synthase, bacterial: ShL2_00926.
* L-Glutamine => Ammonia. L-Glutamine + H2O <=> L-Glutamate + Ammonia (R00256, EC 3.5.1.2). Catalysed by phosphoribosylformylglycinamidine synthase subunit PurQ / glutaminase: purQ (ShL2_01758).

Modules complete in this genome:
* Arginine biosynthesis, ornithine => arginine (M00844)
